Galactose metabolism in Agrobacterium tumefaciens CCNWGS0286
Subsystem of AGORA2 Agrobacterium tumefaciens CCNWGS0286, a genome-scale metabolic model of Agrobacterium tumefaciens CCNWGS0286, version 2.01. It holds 7 reactions and 12 genes.

reaction | equation | compartment | EC | gene rule | PMID
2-dehydro-3-deoxygalactonokinase | 2-Dehydro-3-deoxy-D-galactonate + ATP => 2-Dehydro-3-deoxy-D-galactonate 6-phosphate + ADP + H+ | cytosol | 2.7.1.58 | ATCR1_RS03180 | -
2-dehydro-3-deoxy-6-phosphogalactonate aldolase | 2-Dehydro-3-deoxy-D-galactonate 6-phosphate <=> Glyceraldehyde 3-phosphate + Pyruvate | cytosol | 4.1.2.21 | ATCR1_RS03185 | -
b-galactosidase | H2O + Lactose => D-Galactose + D-glucose | cytosol | 3.2.1.23 | ATCR1_RS11000 | -
Galactokinase | ATP + D-Galactose => ADP + D-galactopyranose 1-phosphate + H+ | cytosol | 2.7.1.6 | - | -
UDPglucose-Hexose-1-Phosphate Uridylyltransferase | D-galactopyranose 1-phosphate + UDPglucose <=> D-Glucose 1-phosphate + UDP-D-galactose(2-) | cytosol | 2.7.7.12 | - | -
UTP-Glucose-1-Phosphate Uridylyltransferase | D-Glucose 1-phosphate + H+ + UTP <=> Diphosphate + UDPglucose | cytosol | 2.7.7.9 | ATCR1_RS13170 or ATCR1_RS19480 | -
UDPglucose 4-Epimerase | UDPglucose <=> UDP-D-galactose(2-) | cytosol | 5.1.3.2 | ATCR1_RS20045 or ATCR1_RS11505 or ATCR1_RS14895 or ATCR1_RS04040 or ATCR1_RS13785 or ATCR1_RS17255 or ATCR1_RS02655 | -